A KEGG organism pathway
Organism: Poecilia reticulata (guppy) (Eukaryotes > Animals > Fishes > other Teleostei) (part 2 of 3)
The steps and any description are KEGG's general ones. This genome's genes are matched to them by orthology.

Further reactions:
Pyruvate <=> Acetyl-CoA. Pyruvate + CoA + NAD+ <=> Acetyl-CoA + CO2 + NADH + H+ (R00209, EC 1.2.1.104). Catalysed by pyruvate dehydrogenase E1 component subunit alpha: pdha1 (103456991), pdha1a (103475424); pyruvate dehydrogenase E1 component subunit beta: pdhb (103464629); dihydrolipoyl dehydrogenase: dld; pyruvate dehydrogenase E2 component (dihydrolipoyllysine-residue acetyltransferase): dlat (103475458).
Oxaloacetate <=> Phosphoenolpyruvate. GTP + Oxaloacetate <=> GDP + Phosphoenolpyruvate + CO2 (R00431, EC 4.1.1.32). Catalysed by phosphoenolpyruvate carboxykinase (GTP): pck1 (103464655), pck2 (103482322).
Oxaloacetate <=> Phosphoenolpyruvate. ITP + Oxaloacetate <=> IDP + Phosphoenolpyruvate + CO2 (R00726, EC 4.1.1.32). Catalysed by phosphoenolpyruvate carboxykinase (GTP): pck1, pck2.
Sinapyl alcohol <=> Syringyl lignin (R03919, EC 1.11.1.7). Catalysed by peroxiredoxin 6: prdx6 (103463762), 103478987.
3,4-Dihydroxy-L-phenylalanine <=> Dopamine. 3,4-Dihydroxy-L-phenylalanine <=> Dopamine + CO2 (R02080, EC 4.1.1.28). Catalysed by aromatic-L-amino-acid/L-tryptophan decarboxylase: ddc.
Dopamine <=> 3,4-Dihydroxyphenylacetaldehyde. Dopamine + H2O + Oxygen <=> 3,4-Dihydroxyphenylacetaldehyde + Ammonia + Hydrogen peroxide (R04300, EC 1.4.3.21, 1.4.3.4). Catalysed by monoamine oxidase: 103474005, maoa (103481637); primary-amine oxidase: aoc2 (103468150).
L-Tyrosine <=> 3-(4-Hydroxyphenyl)pyruvate. L-Tyrosine + H2O + Oxygen <=> 3-(4-Hydroxyphenyl)pyruvate + Ammonia + Hydrogen peroxide (R00729, EC 1.4.3.2). Catalysed by L-amino-acid oxidase: 103461196, il4i1 (103474367), 103480925, 103480937, 103480938.
L-Tyrosine <=> 3,4-Dihydroxy-L-phenylalanine. L-Tyrosine + Oxygen <=> 3,4-Dihydroxy-L-phenylalanine + H2O (R00731, EC 1.14.18.1). Catalysed by tyrosinase: tyr (103474486), 103475522.
L-Tyrosine <=> 3-(4-Hydroxyphenyl)pyruvate. L-Tyrosine + 2-Oxoglutarate <=> 3-(4-Hydroxyphenyl)pyruvate + L-Glutamate (R00734, EC 2.6.1.1, 2.6.1.5). Catalysed by tyrosine aminotransferase: tat; aspartate aminotransferase, cytoplasmic: 103470098, got1; aspartate aminotransferase, mitochondrial: got2.
L-Tyrosine <=> Tyramine. L-Tyrosine <=> Tyramine + CO2 (R00736, EC 4.1.1.28). Catalysed by aromatic-L-amino-acid/L-tryptophan decarboxylase: ddc.
Tyramine <=> Dopamine. Tyramine + Oxygen + NADH + H+ <=> Dopamine + NAD+ + H2O (R02383, EC 1.14.18.1). Catalysed by tyrosinase: tyr, 103475522.
L-Tyrosine <=> 3,4-Dihydroxy-L-phenylalanine. L-Tyrosine + Tetrahydrobiopterin + Oxygen <=> 3,4-Dihydroxy-L-phenylalanine + 4a-Hydroxytetrahydrobiopterin (R07212, EC 1.14.16.2). Catalysed by tyrosine 3-monooxygenase: th2 (103459397), th (103466160).
Coniferyl alcohol <=> Guaiacyl lignin (R02596, EC 1.11.1.7). Catalysed by peroxiredoxin 6: prdx6, 103478987.
4-Coumaryl alcohol <=> p-Hydroxyphenyl lignin (R04007, EC 1.11.1.7). Catalysed by peroxiredoxin 6: prdx6, 103478987.
Dimethylallyl diphosphate <=> tRNA containing 6-isopentenyladenosine. Dimethylallyl diphosphate + tRNA adenine <=> Diphosphate + tRNA containing 6-isopentenyladenosine (R01122, EC 2.5.1.75). Catalysed by tRNA dimethylallyltransferase: trit1 (103472098).
Menaquinone <=> Menaquinol. Menaquinone + H+ + NADH <=> Menaquinol + NAD+ (R02964, EC 1.6.5.2). Catalysed by NAD(P)H dehydrogenase (quinone): 103459381, 103459390, 103459403, nqo1 (103460103).
Menaquinol <=> 2,3-Epoxymenaquinone. 2,3-Epoxymenaquinone + Gla protein + H2O <=> Menaquinol + Gla protein precursor + CO2 + Oxygen (R09991, EC 4.1.1.90). Catalysed by vitamin K-dependent gamma-carboxylase: ggcx (103473687).
Menaquinone <=> 2,3-Epoxymenaquinone. 2,3-Epoxymenaquinone + Dithiothreitol <=> Menaquinone + Oxidized dithiothreitol + H2O (R09992, EC 1.17.4.4). Catalysed by vitamin-K-epoxide reductase (warfarin-sensitive): vkorc1l1 (103476055), vkorc1 (103481412).
Phylloquinol <=> Phylloquinone. Phylloquinone + NADH + H+ <=> Phylloquinol + NAD+ (R03816, EC 1.6.5.2). Catalysed by NAD(P)H dehydrogenase (quinone): 103459381, 103459390, 103459403, nqo1.
Phylloquinone <=> Vitamin K1 epoxide. Phylloquinone + Oxidized dithiothreitol + H2O <=> Vitamin K1 epoxide + Dithiothreitol (R03511, EC 1.17.4.4). Catalysed by vitamin-K-epoxide reductase (warfarin-sensitive): vkorc1l1, vkorc1.
Phylloquinol <=> Vitamin K1 epoxide. Gla protein + Vitamin K1 epoxide + H2O <=> Gla protein precursor + Phylloquinol + CO2 + Oxygen (R05144, EC 4.1.1.90). Catalysed by vitamin K-dependent gamma-carboxylase: ggcx.
L-Histidine <=> Histamine. L-Histidine <=> Histamine + CO2 (R01167, EC 4.1.1.22). Catalysed by histidine decarboxylase: hdc (103462054).
2-Oxoglutarate <=> Succinyl-CoA. 2-Oxoglutarate + CoA + NAD+ <=> Succinyl-CoA + CO2 + NADH + H+ (R08549, EC 1.2.1.105). Catalysed by 2-oxoglutarate dehydrogenase E1 component: ogdha (103470760), ogdhb (103473203); dihydrolipoyl dehydrogenase: dld; 2-oxoglutarate dehydrogenase E2 component (dihydrolipoamide succinyltransferase): 103457596, dlst (103459060).
L-Glutamate <=> L-Glutamyl 5-phosphate. ATP + L-Glutamate <=> ADP + L-Glutamyl 5-phosphate (R00239, EC 2.7.2.11). Catalysed by delta-1-pyrroline-5-carboxylate synthetase: 103477291, aldh18a1 (103481426).
L-Glutamate <=> N-Acetyl-L-glutamate. Acetyl-CoA + L-Glutamate <=> CoA + N-Acetyl-L-glutamate (R00259, EC 2.3.1.1). Catalysed by N-acetylglutamate synthase: nags (103468287).
Uroporphyrinogen I <=> Coproporphyrinogen I. Uroporphyrinogen I <=> Coproporphyrinogen I + 4 CO2 (R04972, EC 4.1.1.37). Catalysed by uroporphyrinogen decarboxylase: urod.
Coproporphyrinogen III <=> Coproporphyrin III. Coproporphyrinogen III + 3 Oxygen <=> Coproporphyrin III + 3 Hydrogen peroxide (R04178, EC 1.3.3.15). Catalysed by protoporphyrinogen/coproporphyrinogen III oxidase: ppox.
Heme <=> Biliverdin. Heme + 3 [Reduced NADPH---hemoprotein reductase] + 3 Oxygen <=> Biliverdin + CO + Fe2+ + 3 [Oxidized NADPH---hemoprotein reductase] + 3 H2O (R00311, EC 1.14.14.18). Catalysed by heme oxygenase 1: hmox1a (103468389), hmox1b (103468411); heme oxygenase 2: hmox2b (103460601), hmox2a (103464485).
Heme <=> Heme O. Heme + H2O + trans,trans-Farnesyl diphosphate <=> Heme O + Diphosphate (R07411, EC 2.5.1.141). Catalysed by heme o synthase: cox10 (103461478), 103481650.
Heme O <=> Heme A. Heme O + H2O + 2 Acceptor <=> Heme A + 2 Reduced acceptor (R07412, EC 1.17.99.9). Catalysed by heme a synthase: cox15 (103476923).
3-Phospho-D-glycerate <=> 3-Phospho-D-glyceroyl phosphate. ATP + 3-Phospho-D-glycerate <=> ADP + 3-Phospho-D-glyceroyl phosphate (R01512, EC 2.7.2.3). Catalysed by phosphoglycerate kinase: pgk1 (103460002).
3-Phospho-D-glycerate <=> 3-Phosphonooxypyruvate. 3-Phospho-D-glycerate + NAD+ <=> 3-Phosphonooxypyruvate + NADH + H+ (R01513, EC 1.1.1.95). Catalysed by D-3-phosphoglycerate dehydrogenase / 2-oxoglutarate reductase: phgdh (103458708).
L-Serine <=> Pyruvate. L-Serine <=> Pyruvate + Ammonia (R00220, EC 4.3.1.17, 4.3.1.19). Catalysed by threonine dehydratase: 103477344; L-serine/L-threonine ammonia-lyase: sdsl (103460681), sds (103470553).
L-Serine <=> O-Phospho-L-serine. O-Phospho-L-serine + H2O <=> L-Serine + Orthophosphate (R00582, EC 3.1.3.3). Catalysed by phosphoserine phosphatase: psph (103474559).
O-Phospho-L-serine <=> 3-Phosphonooxypyruvate. O-Phospho-L-serine + 2-Oxoglutarate <=> 3-Phosphonooxypyruvate + L-Glutamate (R04173, EC 2.6.1.52). Catalysed by phosphoserine aminotransferase: psat1 (103469969).
L-Serine <=> L-Cysteine. L-Serine + Hydrogen sulfide <=> L-Cysteine + H2O (R00891, EC 4.2.1.22). Catalysed by cystathionine beta-synthase: cbsb (103459803), 103474492.
L-Serine <=> L-Cystathionine. L-Serine + L-Homocysteine <=> L-Cystathionine + H2O (R01290, EC 4.2.1.22). Catalysed by cystathionine beta-synthase: cbsb, 103474492.
L-Cystathionine <=> L-Cysteine. L-Cystathionine + H2O <=> L-Cysteine + Ammonia + 2-Oxobutanoate (R01001, EC 4.4.1.1). Catalysed by cystathionine gamma-lyase: cth (103463490).
L-Cystathionine <=> L-Homocysteine. L-Cystathionine + H2O <=> L-Homocysteine + Ammonia + Pyruvate (R01286, EC 4.4.1.13). Catalysed by kynurenine---oxoglutarate transaminase / cysteine-S-conjugate beta-lyase / glutamine---phenylpyruvate transaminase: kyat3 (103463971), kyat1 (103473416).
L-Homocysteine <=> L-Methionine. 5-Methyltetrahydrofolate + L-Homocysteine <=> Tetrahydrofolate + L-Methionine (R00946, EC 2.1.1.13). Catalysed by 5-methyltetrahydrofolate--homocysteine methyltransferase: mtr (103482118).
2-Oxo-5-methylthiopentanoic acid <=> Homomethionine. 2-Oxo-5-methylthiopentanoic acid + L-Amino acid <=> Homomethionine + 2-Oxo acid (R08622, EC 2.6.1.-). Catalysed by branched-chain amino acid aminotransferase: bcat1, bcat2.
L-Homocysteine <=> L-Methionine. Betaine + L-Homocysteine <=> N,N-Dimethylglycine + L-Methionine (R02821, EC 2.1.1.5). Catalysed by betaine-homocysteine S-methyltransferase: 103470080, 103470081, bhmt (103473309).
L-Homocysteine <=> L-Methionine. S-Methyl-L-methionine + L-Homocysteine <=> 2 L-Methionine (R11063, EC 2.1.1.10). Catalysed by homocysteine S-methyltransferase: 103463929.
D-Glycerate <=> 2-Phospho-D-glycerate. D-Glycerate + ATP <=> 2-Phospho-D-glycerate + ADP (R08572, EC 2.7.1.165). Catalysed by glycerate 2-kinase: glyctk (103464499).
2-Phospho-D-glycerate <=> Phosphoenolpyruvate. 2-Phospho-D-glycerate <=> Phosphoenolpyruvate + H2O (R00658, EC 4.2.1.11). Catalysed by enolase 1/2/3: eno3 (103460831), eno1b (103465589), eno1a (103467197), 103472836, eno2 (103477990); enolase 4: eno4 (103476532).
2-Phospho-D-glycerate <=> 3-Phospho-D-glycerate (R01518, EC 5.4.2.11). Catalysed by 2,3-bisphosphoglycerate-dependent phosphoglycerate mutase: pgam1b (103465753), pgam2 (103473575), pgam1 (103476893); bisphosphoglycerate/phosphoglycerate mutase: bpgm (103465823).
Ammonia <=> L-Glutamine. L-Glutamine + H2O <=> L-Glutamate + Ammonia (R00256, EC 3.5.1.2, 6.3.5.5). Catalysed by glutaminase: 103457187, glsb (103461842), gls2b (103464825), gls2 (103467629); carbamoyl-phosphate synthase / aspartate carbamoyltransferase / dihydroorotase: cad.
L-Proline <=> (S)-1-Pyrroline-5-carboxylate. L-Proline + NAD+ <=> (S)-1-Pyrroline-5-carboxylate + NADH + H+ (R01248, EC 1.5.1.2). Catalysed by pyrroline-5-carboxylate reductase: pycr3 (103463383), pycr1b (103465458), pycr1a (103468854).
L-Proline <=> (S)-1-Pyrroline-5-carboxylate. L-Proline + NADP+ <=> (S)-1-Pyrroline-5-carboxylate + NADPH + H+ (R01251, EC 1.5.1.2). Catalysed by pyrroline-5-carboxylate reductase: pycr3, pycr1b, pycr1a.
L-Proline <=> (S)-1-Pyrroline-5-carboxylate. L-Proline + Quinone <=> (S)-1-Pyrroline-5-carboxylate + Hydroquinone (R01253, EC 1.5.5.2). Catalysed by proline dehydrogenase: prodhb (103469886), prodha (103473756).
ATP + Glycerol <=> ADP + sn-Glycerol 3-phosphate (R00847, EC 2.7.1.30). Catalysed by glycerol kinase: 103460843, gk (103477700).
ATP + Glycerone <=> ADP + Glycerone phosphate (R01011, EC 2.7.1.29). Catalysed by triose/dihydroxyacetone kinase / FAD-AMP lyase (cyclizing): tkfc (103480605).
ADP <=> ATP. ATP + H2O <=> ADP + Orthophosphate (R00086, EC 3.6.1.15, 3.6.1.5, 3.6.1.-). Catalysed by adenosinetriphosphatase: 103469615; apyrase: entpd3 (103478359), entpd1 (103481559); nucleoside-triphosphatase: ntpcr (103477250).
ATP + 1-Acylglycerol <=> ADP + 1-Acyl-sn-glycerol 3-phosphate (R02757, EC 2.7.1.94). Catalysed by acylglycerol kinase: agk (103481187).
Links 1-Acylglycerol and Glycerol. 1-Acylglycerol + H2O <=> Glycerol + Fatty acid (R01351, EC 3.1.1.23). Catalysed by acylglycerol lipase: mgll (103467120); abhydrolase domain-containing protein 16A: abhd16a (103477954).
Links Glycerol and D-Glyceraldehyde. Glycerol + NAD+ <=> D-Glyceraldehyde + NADH + H+ (R01036, EC 1.1.1.21). Catalysed by aldehyde reductase: 103459462.
Links D-Glyceraldehyde and D-Glycerate. D-Glyceraldehyde + NAD+ + H2O <=> D-Glycerate + NADH + H+ (R01752, EC 1.2.1.3). Catalysed by aldehyde dehydrogenase (NAD+): aldh16a1, 103474340, aldh3a2b, aldh2; aldehyde dehydrogenase family 9 member A1: aldh9a1a.1, aldh9a1b; aldehyde dehydrogenase family 7 member A1: aldh7a1.
Links Glycerol and Triacylglycerol. Glycerol + Fatty acid <=> Triacylglycerol (R01350, EC 3.1.1.34). Catalysed by lipoprotein lipase: lpl2a (103463532), lpla (103463534).
Links Triacylglycerol and 1,2-Diacyl-sn-glycerol. Triacylglycerol + H2O <=> 1,2-Diacyl-sn-glycerol + Fatty acid (R02250, EC 3.1.1.3). Catalysed by bile salt-stimulated lipase: 103460557, 103473964; patatin-like phospholipase domain-containing protein 3: pnpla3 (103459750); patatin-like phospholipase domain-containing protein 2: 103465704, 103465705, pnpla2 (103466503), pnpla1 (103467428); hepatic triacylglycerol lipase: lipca (103462516); endothelial lipase: lipg (103469988).
1,2-Diacyl-sn-glycerol <=> Phosphatidate. Phosphatidate + H2O <=> 1,2-Diacyl-sn-glycerol + Orthophosphate (R02239, EC 3.1.3.4). Catalysed by phospholipid phosphatase: plpp2a (103458451), 103462875, plpp2b (103463553), plpp3 (103463787), ppap2d (103468776), 103470110, plpp1a (103473473), 103478976; phosphatidate phosphatase LPIN: lpin2 (103456861), lpin1b (103457688), lpin1a (103462762), 103464949, lpin2 (103479825); diacylglycerol diphosphate phosphatase / phosphatidate phosphatase: plpp5 (103470045), plpp4 (103477162).
Phosphatidylserine <=> Phosphatidylethanolamine. Phosphatidylserine <=> Phosphatidylethanolamine + CO2 (R02055, EC 4.1.1.65). Catalysed by phosphatidylserine decarboxylase: pisd (103460430).
Phosphatidylethanolamine <=> Phosphatidate. Phosphatidylethanolamine + H2O <=> Ethanolamine + Phosphatidate (R02051, EC 3.1.4.4). Catalysed by phospholipase D1/2: pld1b (103457001), pld1a (103458417), pld2 (103475777); phospholipase D3/4: pld4 (103458548), pld7 (103471032), pld3 (103475155).
Phosphatidate <=> CDP-diacylglycerol. CTP + Phosphatidate <=> Diphosphate + CDP-diacylglycerol (R01799, EC 2.7.7.41). Catalysed by phosphatidate cytidylyltransferase: cds2 (103469764), cds1 (103469802).
Phosphatidylcholine <=> Phosphatidate. Phosphatidylcholine + H2O <=> Phosphatidate + Choline (R01310, EC 3.1.4.4). Catalysed by phospholipase D1/2: pld1b, pld1a, pld2; phospholipase D3/4: pld4, pld7, pld3.
Phosphatidate <=> 1-Acyl-sn-glycerol 3-phosphate. Phosphatidate + CoA <=> 1-Acyl-sn-glycerol 3-phosphate + Acyl-CoA (R02241, EC 2.3.1.51). Catalysed by lysophosphatidate acyltransferase: agpat2 (103473378); lysocardiolipin and lysophospholipid acyltransferase: lclat1 (103458751); lysophospholipid acyltransferase 1/2: mboat2a (103459972), mboat2b (103461247), mboat1 (103478384); lysophosphatidic acid acyltransferase / lysophosphatidylinositol acyltransferase: agpat3 (103460932), agpat4 (103477033); lysophosphatidiate acyltransferase: agpat5 (103476990).
1,2-Diacyl-sn-glycerol <=> Phosphatidate. ATP + 1,2-Diacyl-sn-glycerol <=> ADP + Phosphatidate (R02240, EC 2.7.1.107). Catalysed by diacylglycerol kinase (ATP): dgkg (103456934), dgki (103459161), dgke (103463639), dgkab (103465294), dgkzb (103466799), dgkaa (103467780), dgkq (103471800), dgkd (103475254), dgkb (103477679), si:dkey-172j4.3 (103480392), dgkh (103481767).
Links Triacylglycerol and 1,2-Diacyl-sn-glycerol. Triacylglycerol + CoA <=> 1,2-Diacyl-sn-glycerol + Acyl-CoA (R02251, EC 2.3.1.20). Catalysed by diacylglycerol O-acyltransferase 1: dgat1a (103472475), 103478641; diacylglycerol O-acyltransferase 2: mogat3b (103475773), dgat2 (103476122).
Phosphatidylcholine <=> (9Z,12Z,15Z)-Octadecatrienoic acid. Phosphatidylcholine + H2O <=> 1-Acyl-sn-glycero-3-phosphocholine + (9Z,12Z,15Z)-Octadecatrienoic acid (R07859, EC 3.1.1.4). Catalysed by secretory phospholipase A2: 103463466, pla2g10 (103468680), 103469697, 103469701, 103470556, pla2g12a (103472847), pla2g3 (103473237), 103473985, proca1 (103474145), pla2g12b (103477067); phospholipase B1, membrane-associated: 103457367, 103457942, plb1 (103458749); cytosolic phospholipase A2: pla2g4c (103468160), pla2g4ab (103468245); calcium-independent phospholipase A2: pla2g6 (103476324); HRAS-like suppressor 3: 103458162, 103470633, 103470787, 103471427.
Phosphatidylcholine <=> (9Z,12Z,15Z)-Octadecatrienoic acid. Phosphatidylcholine + H2O <=> 2-Acyl-sn-glycero-3-phosphocholine + (9Z,12Z,15Z)-Octadecatrienoic acid (R07860, EC 3.1.1.32). Catalysed by HRAS-like suppressor 3: 103458162, 103470633, 103470787, 103471427.
Phosphatidylethanolamine <=> 1,2-Diacyl-sn-glycerol. Phosphatidylethanolamine + H2O <=> 1,2-Diacyl-sn-glycerol + Ethanolamine phosphate (R02052, EC 3.1.4.62). Catalysed by sphingomyelin synthase / ceramide phosphoethanolamine synthase / phosphatidylethanolamine phospholipase C: sgms2a (103472709), sgms1a (103476797), 103480961; ceramide phosphoethanolamine synthase / phosphatidylethanolamine phospholipase C: 103476985, samd8b (103481476).
Phosphatidylethanolamine <=> Phosphatidyl-N-methylethanolamine. S-Adenosyl-L-methionine + Phosphatidylethanolamine <=> S-Adenosyl-L-homocysteine + Phosphatidyl-N-methylethanolamine (R02056, EC 2.1.1.17). Catalysed by phosphatidylethanolamine/phosphatidyl-N-methylethanolamine N-methyltransferase: pemt (103482052).
Phosphatidyl-N-methylethanolamine <=> Phosphatidyl-N-dimethylethanolamine. S-Adenosyl-L-methionine + Phosphatidyl-N-methylethanolamine <=> S-Adenosyl-L-homocysteine + Phosphatidyl-N-dimethylethanolamine (R03424, EC 2.1.1.71). Catalysed by phosphatidylethanolamine/phosphatidyl-N-methylethanolamine N-methyltransferase: pemt.
Phosphatidyl-N-dimethylethanolamine <=> Phosphatidylcholine. S-Adenosyl-L-methionine + Phosphatidyl-N-dimethylethanolamine <=> S-Adenosyl-L-homocysteine + Phosphatidylcholine (R01320, EC 2.1.1.71). Catalysed by phosphatidylethanolamine/phosphatidyl-N-methylethanolamine N-methyltransferase: pemt.
Phosphatidylethanolamine <=> 1,2-Diacyl-sn-glycerol. CDP-ethanolamine + 1,2-Diacyl-sn-glycerol <=> CMP + Phosphatidylethanolamine (R02057, EC 2.7.8.1). Catalysed by ethanolaminephosphotransferase: selenoi (103457833); choline/ethanolamine phosphotransferase: cept1b (103464802).
ADP <=> ATP. ATP + NDP <=> ADP + Nucleoside triphosphate (R00331, EC 2.7.4.6). Catalysed by nucleoside-diphosphate kinase: nme6 (103457612), nme7 (103463928), 103469013, nme3 (103469102), nme4 (103469155), 103482172; adenylate/nucleoside-diphosphate kinase: ak9 (103457542).
L-Ornithine <=> L-Glutamate 5-semialdehyde. L-Ornithine + 2-Oxoglutarate <=> L-Glutamate 5-semialdehyde + L-Glutamate (R00667, EC 2.6.1.13). Catalysed by ornithine--oxo-acid transaminase: oat (103481575).
L-Glutamate 5-semialdehyde <=> L-Glutamyl 5-phosphate. L-Glutamate 5-semialdehyde + Orthophosphate + NADP+ <=> L-Glutamyl 5-phosphate + NADPH + H+ (R03313, EC 1.2.1.41). Catalysed by delta-1-pyrroline-5-carboxylate synthetase: 103477291, aldh18a1.
L-Ornithine <=> Putrescine. L-Ornithine <=> Putrescine + CO2 (R00670, EC 4.1.1.17). Catalysed by ornithine decarboxylase: odc1 (103458676).
N-Methylputrescine <=> 1-Methylpyrrolinium. N-Methylputrescine + Oxygen + H+ <=> 1-Methylpyrrolinium + Hydrogen peroxide + Ammonia (R04027, EC 1.4.3.21). Catalysed by primary-amine oxidase: aoc2.
S-Adenosylmethioninamine + Putrescine <=> Spermidine. S-Adenosylmethioninamine + Putrescine <=> 5'-Methylthioadenosine + Spermidine (R01920, EC 2.5.1.16). Catalysed by spermidine synthase: srm (103467231).
sn-Glycerol 3-phosphate <=> Glycerone phosphate. sn-Glycerol 3-phosphate + NAD+ <=> Glycerone phosphate + NADH + H+ (R00842, EC 1.1.1.8). Catalysed by glycerol-3-phosphate dehydrogenase (NAD+): gpd1 (103464660), 103467628, 103473542.
sn-Glycerol 3-phosphate <=> Glycerone phosphate. sn-Glycerol 3-phosphate + FAD <=> Glycerone phosphate + FADH2 (R00848, EC 1.1.5.3). Catalysed by glycerol-3-phosphate dehydrogenase: gpd2 (103473778).
sn-Glycerol 3-phosphate <=> 1-Acyl-sn-glycerol 3-phosphate. sn-Glycerol 3-phosphate + Acyl-CoA <=> 1-Acyl-sn-glycerol 3-phosphate + CoA (R00851, EC 2.3.1.15). Catalysed by glycerol-3-phosphate O-acyltransferase 1/2: gpat2 (103470060), gpam (103481252); glycerol-3-phosphate O-acyltransferase 3/4: agpat9l (103470001), gpat4 (103470534), gpat3 (103473133), gpat4 (103473716).
D-Ribulose 5-phosphate <=> D-Xylulose 5-phosphate (R01529, EC 5.1.3.1). Catalysed by ribulose-phosphate 3-epimerase: rpe (103459358).
4-Hydroxy-3-polyprenylbenzoate <=> 3,4-Dihydroxy-5-polyprenylbenzoate. 4-Hydroxy-3-polyprenylbenzoate + 2 Reduced [2Fe-2S] ferredoxin + Oxygen + 2 H+ <=> 3,4-Dihydroxy-5-polyprenylbenzoate + 2 Oxidized [2Fe-2S] ferredoxin + H2O (R08770, EC 1.14.15.45). Catalysed by 4-hydroxy-3-polyprenylbenzoate 5-hydroxylase / 2-methoxy-6-polyprenylphenol 4-hydroxylase: coq6 (103459022).
3,4-Dihydroxy-5-polyprenylbenzoate <=> 3-Methoxy-4-hydroxy-5-polyprenylbenzoate. 3,4-Dihydroxy-5-polyprenylbenzoate + S-Adenosyl-L-methionine <=> 3-Methoxy-4-hydroxy-5-polyprenylbenzoate + S-Adenosyl-L-homocysteine (R08771, EC 2.1.1.114). Catalysed by polyprenyldihydroxybenzoate methyltransferase / 3-demethylubiquinol 3-O-methyltransferase: coq3 (103478229).
3-Methoxy-4-hydroxy-5-polyprenylbenzoate <=> 2-Polyprenyl-6-methoxyphenol. 3-Methoxy-4-hydroxy-5-polyprenylbenzoate <=> 2-Polyprenyl-6-methoxyphenol + CO2 (R08772, EC 4.1.1.130). Catalysed by 4-hydroxy-3-methoxy-5-polyprenylbenzoate decarboxylase: coq4 (103473815).
2-Polyprenyl-6-methoxyphenol <=> 2-Polyprenyl-6-methoxy-1,4-benzoquinone. 2-Polyprenyl-6-methoxyphenol + Oxygen <=> 2-Polyprenyl-6-methoxy-1,4-benzoquinone + H2O (R08773, EC 1.14.13.-). Catalysed by 4-hydroxy-3-polyprenylbenzoate 5-hydroxylase / 2-methoxy-6-polyprenylphenol 4-hydroxylase: coq6.
2-Polyprenyl-6-methoxy-1,4-benzoquinone <=> 2-Polyprenyl-3-methyl-6-methoxy-1,4-benzoquinone. 2-Polyprenyl-6-methoxy-1,4-benzoquinone + S-Adenosyl-L-methionine <=> 2-Polyprenyl-3-methyl-6-methoxy-1,4-benzoquinone + S-Adenosyl-L-homocysteine (R08774). Catalysed by 2-methoxy-6-polyprenyl-1,4-benzoquinol methylase: coq5.
2-Polyprenyl-3-methyl-6-methoxy-1,4-benzoquinone <=> 2-Polyprenyl-3-methyl-5-hydroxy-6-methoxy-1,4-benzoquinone. 2-Polyprenyl-3-methyl-6-methoxy-1,4-benzoquinone + Reduced acceptor + Oxygen <=> 2-Polyprenyl-3-methyl-5-hydroxy-6-methoxy-1,4-benzoquinone + Acceptor + H2O (R08775, EC 1.14.13.-). Catalysed by 3-demethoxyubiquinol 3-hydroxylase: coq7.
2-Polyprenyl-3-methyl-5-hydroxy-6-methoxy-1,4-benzoquinone <=> Ubiquinone. 2-Polyprenyl-3-methyl-5-hydroxy-6-methoxy-1,4-benzoquinone + S-Adenosyl-L-methionine <=> Ubiquinone + S-Adenosyl-L-homocysteine (R08781, EC 2.1.1.64). Catalysed by polyprenyldihydroxybenzoate methyltransferase / 3-demethylubiquinol 3-O-methyltransferase: coq3.
2-Polyprenyl-3-methyl-6-methoxy-1,4-benzoquinone <=> 2-Polyprenyl-3-methyl-5-hydroxy-6-methoxy-1,4-benzoquinone. 2-Polyprenyl-3-methyl-6-methoxy-1,4-benzoquinone + NADH + Oxygen <=> 2-Polyprenyl-3-methyl-5-hydroxy-6-methoxy-1,4-benzoquinone + NAD+ + H2O (R13408, EC 1.14.13.253). Catalysed by 3-demethoxyubiquinone 3-hydroxylase (NADH): coq7.
D-Fructose 6-phosphate <=> D-Fructose 1,6-bisphosphate. ATP + D-Fructose 6-phosphate <=> ADP + D-Fructose 1,6-bisphosphate (R00756, EC 2.7.1.11). Catalysed by 6-phosphofructokinase 1: pfkla (103461653), 103465370, pfkma (103467300), pfkp (103479939), pfkpa (103482255).
D-Fructose 1,6-bisphosphate <=> Glycerone phosphate + D-Glyceraldehyde 3-phosphate (R01068, EC 4.1.2.13). Catalysed by fructose-bisphosphate aldolase, class I: 103461260, aldob (103471295), aldocb (103475487), aldoab (103481404).
D-Glyceraldehyde 3-phosphate <=> Glycerone phosphate (R01015, EC 5.3.1.1). Catalysed by triosephosphate isomerase (TIM): 103472835, tpi1b (103477987).
D-Glyceraldehyde 3-phosphate <=> 3-Phospho-D-glyceroyl phosphate. D-Glyceraldehyde 3-phosphate + Orthophosphate + NAD+ <=> 3-Phospho-D-glyceroyl phosphate + NADH + H+ (R01061, EC 1.2.1.12). Catalysed by glyceraldehyde 3-phosphate dehydrogenase (phosphorylating): 103472843, gapdh (103478010); glyceraldehyde-3-phosphate dehydrogenase (phosphorylating), spermatogenic: gapdhs (103478309).
D-Glyceraldehyde 3-phosphate + D-Fructose 6-phosphate <=> D-Erythrose 4-phosphate + D-Xylulose 5-phosphate. D-Fructose 6-phosphate + D-Glyceraldehyde 3-phosphate <=> D-Erythrose 4-phosphate + D-Xylulose 5-phosphate (R01067, EC 2.2.1.1). Catalysed by transketolase: 103465119, tktb (103467440), tkt (103468019).
D-Glyceraldehyde 3-phosphate + Sedoheptulose 7-phosphate <=> D-Xylulose 5-phosphate + D-Ribose 5-phosphate. Sedoheptulose 7-phosphate + D-Glyceraldehyde 3-phosphate <=> D-Ribose 5-phosphate + D-Xylulose 5-phosphate (R01641, EC 2.2.1.1). Catalysed by transketolase: 103465119, tktb, tkt.
D-Ribose 5-phosphate <=> 5-Phospho-alpha-D-ribose 1-diphosphate. ATP + D-Ribose 5-phosphate <=> AMP + 5-Phospho-alpha-D-ribose 1-diphosphate (R01049, EC 2.7.6.1). Catalysed by ribose-phosphate pyrophosphokinase: 103460982, prps1b (103471178), prps2 (103474695).
D-Ribose 5-phosphate <=> D-Ribulose 5-phosphate (R01056, EC 5.3.1.6). Catalysed by ribose 5-phosphate isomerase A: rpia (103458170).
D-Glyceraldehyde 3-phosphate + Sedoheptulose 7-phosphate <=> D-Erythrose 4-phosphate + D-Fructose 6-phosphate. Sedoheptulose 7-phosphate + D-Glyceraldehyde 3-phosphate <=> D-Erythrose 4-phosphate + D-Fructose 6-phosphate (R08575, EC 2.2.1.2). Catalysed by transaldolase: taldo1 (103462702).
D-Fructose 6-phosphate <=> D-Fructose 1,6-bisphosphate. D-Fructose 1,6-bisphosphate + H2O <=> D-Fructose 6-phosphate + Orthophosphate (R00762, EC 3.1.3.11). Catalysed by fructose-1,6-bisphosphatase I: fbp1a (103470739), fbp2 (103470743), fbp1b (103473350).
L-2-Aminoadipate <=> 2-Oxoadipate. L-2-Aminoadipate + 2-Oxoglutarate <=> 2-Oxoadipate + L-Glutamate (R01939, EC 2.6.1.39). Catalysed by kynurenine/2-aminoadipate aminotransferase: aadat (103475938).
2-Oxoadipate <=> Glutaryl-CoA. 2-Oxoadipate + CoA + NAD+ <=> Glutaryl-CoA + CO2 + NADH + H+ (R01933, EC 1.2.1.-). Catalysed by dihydrolipoyl dehydrogenase: dld; 2-oxoglutarate dehydrogenase E2 component (dihydrolipoamide succinyltransferase): 103457596, dlst; 2-oxoadipate dehydrogenase E1 component: dhtkd1 (103465849).

Name of this pathway: Biosynthesis of secondary metabolites - Poecilia reticulata (guppy)
KEGG pathway pret01110
